Inositol phosphate metabolism in Campylobacter jejuni subsp. jejuni 00-2425
Subsystem of 1357994.3 (emmamglass/PATHGENN), a genome-scale metabolic model of Campylobacter jejuni subsp. jejuni 00-2425. It holds 3 reactions and 3 genes.
The model file names no subsystems; reactions are grouped by the subsystem or pathway that their identifiers have in BiGG, VMH, KEGG or MetaCyc, so a group may be only a fragment of its pathway.
Gene identifiers with a prefix, such as cspf:CSF_1180, appear to be sequence matches in KEGG and can belong to other species.

1. D-Chiro-Inositol:Nad+ Oxidoreductase (rxn16798_c), EC 1.1.1.18, 1.1.1.369
   (+)-chiro-inositol + NAD <-> (2R,3R,4S,5S,6R)-2,3,4,5,6-pentahydroxycyclohexanone + NADH + H+  (cytosol)
   Genes: cspf:CSF_1180 or bgg:CFK41_17190

2. 1D-myo-Inositol 1-phosphate phosphohydrolase (rxn30897_c), EC 3.1.3.25
   Inositol 1-phosphate + H2O -> Phosphate + L-Inositol  (cytosol)
   Genes: cje:Cj0128c

3. 1D-myo-Inositol 4-phosphate phosphohydrolase (rxn28169_c), EC 3.1.3.25
   Inositol 4-phosphate + H2O -> Phosphate + L-Inositol  (cytosol)
   Genes: cje:Cj0128c

Genes: cspf:CSF_1180, bgg:CFK41_17190, cje:Cj0128c